Valine, leucine, and isoleucine metabolism in Streptococcus agalactiae STIR CD 24
Subsystem of AGORA2 Streptococcus agalactiae STIR CD 24, a genome-scale metabolic model of Streptococcus agalactiae STIR CD 24, version 2.01. It holds 12 reactions and 6 genes.

reaction | equation | compartment | EC | gene rule | PMID
ACLS: acetolactate synthase | H+ + 2 Pyruvate => (S)-2-Acetolactate + CO2 | cytosol | 2.2.1.6 | alsS | -
ACLS_a: pyruvatethiamin diphosphate acetaldehydetransferase | H+ + Pyruvate + Thiamine diphosphate => CO2 + Hydroxy ethyl Thiamin diphosphate | cytosol | 2.2.1.6 | SAG0128_RS114020 or alsS | -
HIBD: 3 hydroxyisobutyrate dehydrogenase | 3-hydroxy-2-methylpropanoate + NAD+ => 2-methyl-3-oxopropanoate + H+ + NADH | cytosol | 1.1.1.31 | SAG0128_RS117745 | -
ILETA: Isoleucine Transaminase | 2-Oxoglutarate + L-isoleucine <=> 3-methyl-2-oxopentanoate + L-glutamate | cytosol | 2.6.1.42 | 1154852.3.1096_18.peg | -
OIVD3: 2-oxoisovalerate dehydrogenase (acylating; 3-methyl-2-oxopentanoate) | 3-methyl-2-oxopentanoate + CoA + NAD+ => 2-methylbutanoyl-CoA(4-) + CO2 + NADH | cytosol | 1.2.1.25 | - | -
LEUTA: Leucine Transaminase | 2-Oxoglutarate + L-leucine <=> 4-methyl-2-oxopentanoate + L-glutamate | cytosol | 2.6.1.42, 2.6.1.6, 2.6.1.67 | 1154852.3.1096_18.peg | -
OIVD1r: 2-oxoisovalerate dehydrogenase (acylating; 4-methyl-2-oxopentaoate) | 4-methyl-2-oxopentanoate + CoA + NAD+ <=> CO2 + Isovaleryl-CoA + NADH | cytosol | 1.2.1.25 | - | -
VALTA: Valine Transaminase | 2-Oxoglutarate + L-valine <=> 3-methyl-2-oxobutanoate + L-glutamate | cytosol | 2.6.1.42, 2.6.1.6 | 1154852.3.1096_18.peg | -
KARA2: ketol-acid reductoisomerase (2-Acetolactate) | (S)-2-Aceto-2-hydroxybutanoate + H+ + NADPH <=> (R)-2,3-Dihydroxy-3-methylpentanoate + NADP+ | cytosol | 1.1.1.86 | - | -
DHAD2: Dihydroxy-acid dehydratase (2,3-dihydroxy-3-methylpentanoate) | (R)-2,3-Dihydroxy-3-methylpentanoate => 3-methyl-2-oxopentanoate + H2O | cytosol | 4.2.1.9 | - | -
MACCOAT: 2-Methylacetyl-CoA thiolase | 2-methylacetoacetyl-CoA(4-) + CoA => Acetyl-CoA + Propanoyl-CoA | cytosol | 2.3.1.16 | SAG0128_RS114860 | -
MMCOAHL: (2R,3S)-2-methylmalyl-CoA hydro-lyase (2-methylfumaryl-CoA-forming) | L-erythro-3-Methylmalyl-CoA <=> H2O + H+ + Mesaconyl-CoA | cytosol | - | WP_000667368.1 | -